One subsystem of Clostridium_butyricum_E4_str__BoNT_E_BL5262_SEED_model (marcelo-nd/bacarena_DF), a genome-scale metabolic model of Clostridium butyricum: 14 reactions and 10 genes.
The model file names no subsystems; reactions are grouped by the subsystem or pathway that their identifiers have in BiGG, VMH, KEGG or MetaCyc, so a group may be only a fragment of its pathway.

1. dimethyallyl diphosphate:NADP+ oxidoreductase, EC 1.17.1.2
   NADPH + H+ + 1-Hydroxy-2-methyl-2-butenyl 4-diphosphate -> H2O + NADP + DMAPP  (cytosol_0)
   Genes: fig|632245.3.peg.2595

2. Isopentenyl-diphosphate delta3-delta2-isomerase, EC 5.3.3.2
   Isopentenyldiphosphate <-> DMAPP  (cytosol_0)
   Genes: fig|632245.3.peg.3993

3. Dimethylallyl-diphosphate:isopentenyl-diphosphate, EC 2.5.1.1
   Isopentenyldiphosphate + DMAPP -> PPi + H+ + Geranyldiphosphate  (cytosol_0)
   Genes: fig|632245.3.peg.2083 and unknown genes

4. Geranyl-diphosphate:isopentenyl-diphosphate geranyltrans-transferase, EC 2.5.1.10
   Isopentenyldiphosphate + Geranyldiphosphate -> PPi + H+ + Farnesyldiphosphate  (cytosol_0)
   Genes: unknown genes and fig|632245.3.peg.2083) or fig|632245.3.peg.2083

5. Undecaprenyl diphosphate synthase, EC 2.5.1.31
   8 Isopentenyldiphosphate + Farnesyldiphosphate <-> 8 PPi + 8 H+ + Bactoprenyl diphosphate  (cytosol_0)
   Genes: fig|632245.3.peg.3073 or fig|632245.3.peg.1708

6. 2E 6E farnesyl diphosphate isopentenyl diphosphate farnesyltranstransferase adding 3 isopentenyl units, EC 2.5.1.83
   3 Isopentenyldiphosphate + Farnesyldiphosphate -> 3 PPi + all-trans-Hexaprenyl diphosphate + 3 H+  (cytosol_0)
   Genes: unknown gene

7. 1-Deoxy-D-xylulose-5-phosphate isomeroreductase, EC 1.1.1.267
   NADP + 2-C-methyl-D-erythritol4-phosphate <-> NADPH + H+ + 1-deoxy-D-xylulose5-phosphate  (cytosol_0)
   Genes: fig|632245.3.peg.3070

8. 1-hydroxy-2-methyl-2-(E)-butenyl 4-diphosphate reductase (dmpp), EC 1.17.1.2
   NADH + H+ + 1-Hydroxy-2-methyl-2-butenyl 4-diphosphate -> H2O + NAD + DMAPP  (cytosol_0)
   Genes: fig|632245.3.peg.2595

9. ATP:(R)-mevalonate 5-phosphotransferase, EC 2.7.1.36
   ATP + Mevalonic acid <-> ADP + H+ + 5-phosphomevalonate  (cytosol_0)
   Genes: fig|632245.3.peg.4212

10. isopentenyl diphosphate NAD oxidoreductase, EC 1.17.1.2
   NADH + H+ + 1-Hydroxy-2-methyl-2-butenyl 4-diphosphate -> H2O + NAD + Isopentenyldiphosphate  (cytosol_0)
   Genes: fig|632245.3.peg.2595

11. CTP: 2-C-Methyl-D-erythritol 4-phosphate cytidylyltransferase, EC 2.7.7.60
   CTP + 2-C-methyl-D-erythritol4-phosphate <-> PPi + 4--cytidine5-diphospho-2-C-methyl-D-erythritol  (cytosol_0)
   Genes: fig|632245.3.peg.1502

12. ATP 4 Cytidine 5 diphospho 2 C methyl D erythritol 2 phosphotransferase, EC 2.7.1.148
   ATP + 4--cytidine5-diphospho-2-C-methyl-D-erythritol <-> ADP + H+ + 2-phospho-4--cytidine5-diphospho-2-C-methyl-D-erythritol  (cytosol_0)
   Genes: fig|632245.3.peg.1229

13. 2 Phospho 4 cytidine 5 diphospho 2 C methyl D erythritol CMP lyase cyclizing, EC 4.6.1.12
   2-phospho-4--cytidine5-diphospho-2-C-methyl-D-erythritol <-> CMP + 2-C-methyl-D-erythritol2-4-cyclodiphosphate  (cytosol_0)
   Genes: fig|632245.3.peg.1338

14. isopentenyl-diphosphate:NAD(P)+ oxidoreductase, EC 1.17.1.2
   NADPH + H+ + 1-Hydroxy-2-methyl-2-butenyl 4-diphosphate -> H2O + NADP + Isopentenyldiphosphate  (cytosol_0)
   Genes: fig|632245.3.peg.2595

Subsystem: Terpenoid backbone biosynthesis